Cardiolipin Biosynthesis CL(18:2(9Z,11Z)/16:1(9Z)/18:1(9Z)/16:1(9Z)) (SMP0294018, PW299645)

Organism: Mus musculus
Category: Metabolite Pathway / Metabolic
Propagated by homology from PW218152

Summary
Cardiolipin (CL) is an important component of the inner mitochondrial membrane where it constitutes about 20% of the total lipid composition. It is essential for the optimal function of numerous enzymes that are involved in mitochondrial energy metabolism (Wikipedia). Cardiolipin biosynthesis occurs mainly in the mitochondria, but there also exists an alternative synthesis route for CDP-diacylglycerol that takes place in the endoplasmic reticulum. This second route may supplement this pathway. All membrane-localized enzymes are coloured dark green in the image. First, dihydroxyacetone phosphate (or glycerone phosphate) from glycolysis is used by the cytosolic enzyme glycerol-3-phosphate dehydrogenase [NAD(+)] to synthesize sn-glycerol 3-phosphate. Second, the mitochondrial outer membrane enzyme glycerol-3-phosphate acyltransferase esterifies an acyl-group to the sn-1 position of sn-glycerol 3-phosphate to form 1-acyl-sn-glycerol 3-phosphate (lysophosphatidic acid or LPA). Third, the enzyme 1-acyl-sn-glycerol-3-phosphate acyltransferase converts LPA into phosphatidic acid (PA or 1,2-diacyl-sn-glycerol 3-phosphate) by esterifying an acyl-group to the sn-2 position of the glycerol backbone. PA is then transferred to the inner mitochondrial membrane to continue cardiolipin synthesis. Fourth, magnesium-dependent phosphatidate cytidylyltransferase catalyzes the conversion of PA into CDP-diacylglycerol. Fifth, CDP-diacylglycerol--glycerol-3-phosphate 3-phosphatidyltransferase synthesizes phosphatidylglycerophosphate (PGP). Sixth, phosphatidylglycerophosphatase and protein-tyrosine phosphatase dephosphorylates PGP to form phosphatidylglycerol (PG). Last, cardiolipin synthase catalyzes the synthesis of cardiolipin by transferring a phosphatidyl group from a second CDP-diacylglycerol to PG. It requires a divalent metal cation cofactor.

Reactions among these elements
1. Dihydroxyacetone phosphate + NADH => Glycerol 3-phosphate + NAD; catalysed by Glycerol-3-phosphate dehydrogenase [NAD(+)], cytoplasmic (Gpd1)

Proteins
Glycerol-3-phosphate dehydrogenase [NAD(+)], cytoplasmic (Gpd1, P13707); Glycerol-3-phosphate dehydrogenase [NAD(+)], cytoplasmic (Gpd1, Q5DTS5); 1-Acyl-sn-glycerol-3-phosphate acyltransferase epsilon (Agpat5, Q9D1E8); 1-acyl-sn-glycerol-3-phosphate acyltransferase epsilon (Agpat5, Q8CGN6); Phosphatidate cytidylyltransferase 2 (Cds2, Q99L43); Phosphatidate cytidylyltransferase 2 (Cds2, Q6NSU1); CDP-diacylglycerol--glycerol-3-phosphate 3-phosphatidyltransferase, mitochondrial (Pgs1, Q8BHF7); CDP-diacylglycerol--glycerol-3-phosphate 3-phosphatidyltransferase, mitochondrial (Pgs1, Q8R4R7); Phosphatidylglycerophosphatase and protein-tyrosine phosphatase 1 (Ptpmt1, Q66GT5); Phosphatidylglycerophosphatase and protein-tyrosine phosphatase 1 (Ptpmt1, Q9D622); Glycerol-3-phosphate acyltransferase; Cardiolipin synthase

Genes in the diagram
Gpam, Crls1

Metabolites
(9Z,11Z)-Octadecadienoyl-CoA; CDP-DG(18:1(9Z)/16:1(9Z)); Coenzyme A; Cytidine monophosphate; Cytidine triphosphate; Dihydroxyacetone phosphate; Glycerol 3-phosphate; Hydrogen Ion; NAD; NADH; Palmitoleyl-CoA; PG(16:0/16:0); Phosphate; Pyrophosphate; Water

References
PMID 3027100, PMID 3755721, PMID 3015943, PMID 1721057, PMID 16682971, PMID 16141072